One carbon pool by folate in Moraxella catarrhalis
Subsystem of 480.269 (emmamglass/ProbioticsAndWomensHealth), a genome-scale metabolic model of Moraxella catarrhalis. It holds 13 reactions and 10 genes.
The model file names no subsystems; reactions are grouped by the subsystem or pathway that their identifiers have in BiGG, VMH, KEGG or MetaCyc, so a group may be only a fragment of its pathway.
The model names genes by KEGG entries, such as mcs:DR90_828. These are probably homologs, not this organism's own genes.

reaction | equation | compartment | EC | gene rule | PMID
5-Formyltetrahydrofolate Cyclo-Ligase | 5-Formyltetrahydrofolate + ATP → ADP + Phosphate + 5-10-Methenyltetrahydrofolate | cytosol | 6.3.3.2 | mcs:DR90_828 | -
N2-Formyl-N1-(5-phospho-D-ribosyl)glycinamide formyltransferase | N-Formyl-GAR + 2 H+ + Tetrahydrofolate ⇌ 5-10-Methenyltetrahydrofolate + GAR + H2O | cytosol | 2.1.2.2 | mct:MCR_0578 | -
Methenyltetrahydrofolate Cyclohydrolase | H+ + 10-Formyltetrahydrofolate ⇌ H2O + 5-10-Methenyltetrahydrofolate | cytosol | 3.5.4.9 | mct:MCR_1044 | -
Methylenetetrahydrofolate Dehydrogenase (Nadp+) | NADPH + 5-10-Methenyltetrahydrofolate ⇌ NADP + 5-10-Methylenetetrahydrofolate | cytosol | 1.5.1.5 | mct:MCR_1044 | -
RXN-6321 | H+ + 5-Formyltetrahydrofolate → H2O + 5-10-Methenyltetrahydrofolate | cytosol | 2.1.2.10 | mcat:MC25239_01242 | -
10-Formyltetrahydrofolate:L-methionyl-tRNA N-formyltransferase | 10-Formyltetrahydrofolate + L-Methionyl-tRNA ⇌ N-Formylmethionyl-tRNA + H+ + Tetrahydrofolate | cytosol | 2.1.2.9 | exm:U719_10860 or mcs:DR90_84 or mboi:DQF64_10030 | -
5,6,7,8-Tetrahydrofolate:Nadp+ Oxidoreductase | Folate + 2 NADPH + 2 H+ ⇌ 2 NADP + Tetrahydrofolate | cytosol | 1.5.1.3 | mcs:DR90_441 or this:HZT40_08735 | -
5,6,7,8-tetrahydrofolate:NADP+ oxidoreductase | NADP + Tetrahydrofolate ⇌ NADPH + H+ + Dihydrofolate | cytosol | 1.5.1.3 | mcs:DR90_441 or this:HZT40_08735 | -
Dihydrofolate:NAD+ oxidoreductase | NAD + Dihydrofolate ⇌ NADH + H+ + Folate | cytosol | 1.5.1.3 | mcs:DR90_441 or this:HZT40_08735 | -
5,6,7,8-Tetrahydrofolate:NAD+ oxidoreductase | 2 NAD + Tetrahydrofolate ⇌ 2 NADH + 2 H+ + Folate | cytosol | 1.5.1.3 | mcs:DR90_441 or this:HZT40_08735 | -
Dihydrofolate:NADP+ oxidoreductase | NADP + Dihydrofolate ⇌ NADPH + H+ + Folate | cytosol | 1.5.1.3 | mcs:DR90_441 or this:HZT40_08735 | -
5,6,7,8-Tetrahydrofolate:NAD+ oxidoreductase | NADH + H+ + Dihydrofolate ⇌ NAD + Tetrahydrofolate | cytosol | 1.5.1.3 | mcs:DR90_441 or this:HZT40_08735 | -
Formate--Tetrahydrofolate Ligase | ATP + Formate + Tetrahydrofolate ⇌ ADP + Phosphate + 10-Formyltetrahydrofolate | cytosol | 6.3.4.3 | asac:ATHSA_0965 | -